Pathway: Biosynthesis of secondary metabolites - Alicyclobacillus acidoterrestris (part 1 of 2)
KEGG pathway aaco01110
Organism: Alicyclobacillus acidoterrestris (Prokaryotes > Bacteria > Bacilli > Alicyclobacillus)
Derived from the reference map by orthology, which does not show that the pathway is active here.
Class: Pathway map

Valine/isoleucine biosynthesis, pyruvate => valine / 2-oxobutanoate => isoleucine (module M00019, complete in this genome)
Step 1: Pyruvate <=> (S)-2-Acetolactate. (S)-2-Acetolactate + CO2 <=> 2 Pyruvate (R00226, EC 2.2.1.6). Catalysed by acetolactate synthase I/II/III large subunit: K1I37_03235, ilvB (K1I37_17065); acetolactate synthase I/III small subunit: ilvN (K1I37_17060).
Step 2: (S)-2-Acetolactate <=> 3-Hydroxy-3-methyl-2-oxobutanoic acid (R05071, EC 1.1.1.86). Catalysed by ketol-acid reductoisomerase: ilvC (K1I37_17055).
Step 3: 3-Hydroxy-3-methyl-2-oxobutanoic acid <=> (R)-2,3-Dihydroxy-3-methylbutanoate. (R)-2,3-Dihydroxy-3-methylbutanoate + NADP+ <=> 3-Hydroxy-3-methyl-2-oxobutanoic acid + NADPH + H+ (R04440, EC 1.1.1.86). Catalysed by ketol-acid reductoisomerase: ilvC.
Alternative to steps 2-3: (S)-2-Acetolactate => (R)-2,3-Dihydroxy-3-methylbutanoate. (R)-2,3-Dihydroxy-3-methylbutanoate + NADP+ <=> (S)-2-Acetolactate + NADPH + H+ (R04439, EC 1.1.1.86). Catalysed by ketol-acid reductoisomerase: ilvC.
Step 4: (R)-2,3-Dihydroxy-3-methylbutanoate <=> 3-Methyl-2-oxobutanoic acid. (R)-2,3-Dihydroxy-3-methylbutanoate <=> 3-Methyl-2-oxobutanoic acid + H2O (R04441, EC 4.2.1.9). Catalysed by dihydroxy-acid dehydratase: K1I37_00725, ilvD (K1I37_17070).
Step 5: 3-Methyl-2-oxobutanoic acid <=> L-Valine. L-Valine + 2-Oxoglutarate <=> 3-Methyl-2-oxobutanoic acid + L-Glutamate (R01214, EC 2.6.1.42). Catalysed by branched-chain amino acid aminotransferase: ilvE (K1I37_17075).
Step 6: New starting compound: 2-Oxobutanoate <=> (S)-2-Aceto-2-hydroxybutanoate. Pyruvate + 2-Oxobutanoate <=> (S)-2-Aceto-2-hydroxybutanoate + CO2 (R08648, EC 2.2.1.6). Catalysed by acetolactate synthase I/II/III large subunit: K1I37_03235, ilvB; acetolactate synthase I/III small subunit: ilvN.
Step 7: (S)-2-Aceto-2-hydroxybutanoate <=> (R)-3-Hydroxy-3-methyl-2-oxopentanoate (R05069, EC 1.1.1.86). Catalysed by ketol-acid reductoisomerase: ilvC.
Step 8: (R)-3-Hydroxy-3-methyl-2-oxopentanoate <=> (R)-2,3-Dihydroxy-3-methylpentanoate. (R)-2,3-Dihydroxy-3-methylpentanoate + NADP+ <=> (R)-3-Hydroxy-3-methyl-2-oxopentanoate + NADPH + H+ (R05068, EC 1.1.1.86). Catalysed by ketol-acid reductoisomerase: ilvC.
Step 9: (R)-2,3-Dihydroxy-3-methylpentanoate <=> (S)-3-Methyl-2-oxopentanoic acid. (R)-2,3-Dihydroxy-3-methylpentanoate <=> (S)-3-Methyl-2-oxopentanoic acid + H2O (R05070, EC 4.2.1.9). Catalysed by dihydroxy-acid dehydratase: K1I37_00725, ilvD.
Step 10: (S)-3-Methyl-2-oxopentanoic acid <=> L-Isoleucine. L-Isoleucine + 2-Oxoglutarate <=> (S)-3-Methyl-2-oxopentanoic acid + L-Glutamate (R02199, EC 2.6.1.42). Catalysed by branched-chain amino acid aminotransferase: ilvE.

Menaquinone biosynthesis, chorismate (+ polyprenyl-PP) => menaquinol (module M00116, complete in this genome)
Step 1: Chorismate <=> Isochorismate (R01717, EC 5.4.4.2). Catalysed by menaquinone-specific isochorismate synthase: K1I37_13170.
Step 2: Isochorismate <=> 2-Succinyl-5-enolpyruvyl-6-hydroxy-3-cyclohexene-1-carboxylate. Isochorismate + 2-Oxoglutarate <=> 2-Succinyl-5-enolpyruvyl-6-hydroxy-3-cyclohexene-1-carboxylate + CO2 (R08165, EC 2.2.1.9). Catalysed by 2-succinyl-5-enolpyruvyl-6-hydroxy-3-cyclohexene-1-carboxylate synthase: menD (K1I37_13165).
Step 3: 2-Succinyl-5-enolpyruvyl-6-hydroxy-3-cyclohexene-1-carboxylate <=> (1R,6R)-6-Hydroxy-2-succinylcyclohexa-2,4-diene-1-carboxylate. 2-Succinyl-5-enolpyruvyl-6-hydroxy-3-cyclohexene-1-carboxylate <=> (1R,6R)-6-Hydroxy-2-succinylcyclohexa-2,4-diene-1-carboxylate + Pyruvate (R08166, EC 4.2.99.20). Catalysed by 2-succinyl-6-hydroxy-2,4-cyclohexadiene-1-carboxylate synthase: menH (K1I37_13160).
Step 4: (1R,6R)-6-Hydroxy-2-succinylcyclohexa-2,4-diene-1-carboxylate <=> 2-Succinylbenzoate. 2-Succinylbenzoate + H2O <=> (1R,6R)-6-Hydroxy-2-succinylcyclohexa-2,4-diene-1-carboxylate (R04031, EC 4.2.1.113). Catalysed by o-succinylbenzoate synthase: menC (K1I37_04440).
Step 5: 2-Succinylbenzoate <=> 2-Succinylbenzoyl-CoA. ATP + 2-Succinylbenzoate + CoA <=> AMP + Diphosphate + 2-Succinylbenzoyl-CoA (R04030, EC 6.2.1.26). Catalysed by o-succinylbenzoate---CoA ligase: K1I37_13175.
Step 6: 2-Succinylbenzoyl-CoA <=> 1,4-Dihydroxy-2-naphthoyl-CoA. 2-Succinylbenzoyl-CoA <=> 1,4-Dihydroxy-2-naphthoyl-CoA + H2O (R07263, EC 4.1.3.36). Catalysed by naphthoate synthase: menB (K1I37_13180).
Step 7: 1,4-Dihydroxy-2-naphthoyl-CoA <=> 1,4-Dihydroxy-2-naphthoate. 1,4-Dihydroxy-2-naphthoyl-CoA + H2O <=> 1,4-Dihydroxy-2-naphthoate + CoA (R07262, EC 3.1.2.28). Catalysed by 1,4-dihydroxy-2-naphthoyl-CoA hydrolase: K1I37_08100.
Step 8: 1,4-Dihydroxy-2-naphthoate + all-trans-Polyprenyl diphosphate <=> Demethylmenaquinol. all-trans-Polyprenyl diphosphate + 1,4-Dihydroxy-2-naphthoate <=> Demethylmenaquinol + Diphosphate + CO2 (R10757, EC 2.5.1.74). Catalysed by 1,4-dihydroxy-2-naphthoate polyprenyltransferase: K1I37_13185.
Step 9: Demethylmenaquinol <=> Menaquinol. Demethylmenaquinol + S-Adenosyl-L-methionine <=> Menaquinol + S-Adenosyl-L-homocysteine (R09736, EC 2.1.1.163). Catalysed by demethylmenaquinone methyltransferase / 2-methoxy-6-polyprenyl-1,4-benzoquinol methylase: K1I37_11755.

C5 isoprenoid biosynthesis, non-mevalonate pathway (module M00096, complete in this genome)
Step 1: D-Glyceraldehyde 3-phosphate + Pyruvate <=> 1-Deoxy-D-xylulose 5-phosphate. Pyruvate + D-Glyceraldehyde 3-phosphate <=> 1-Deoxy-D-xylulose 5-phosphate + CO2 (R05636, EC 2.2.1.7). Catalysed by 1-deoxy-D-xylulose-5-phosphate synthase: dxs (K1I37_12215), dxs (K1I37_18780).
Step 2: 1-Deoxy-D-xylulose 5-phosphate <=> 2-C-Methyl-D-erythritol 4-phosphate. 2-C-Methyl-D-erythritol 4-phosphate + NADP+ <=> 1-Deoxy-D-xylulose 5-phosphate + NADPH + H+ (R05688, EC 1.1.1.267). Catalysed by 1-deoxy-D-xylulose-5-phosphate reductoisomerase: K1I37_10240.
Step 3: 2-C-Methyl-D-erythritol 4-phosphate <=> 4-(Cytidine 5'-diphospho)-2-C-methyl-D-erythritol. 2-C-Methyl-D-erythritol 4-phosphate + CTP <=> 4-(Cytidine 5'-diphospho)-2-C-methyl-D-erythritol + Diphosphate (R05633, EC 2.7.7.60). Catalysed by 2-C-methyl-D-erythritol 4-phosphate cytidylyltransferase: K1I37_01560.
Step 4: 4-(Cytidine 5'-diphospho)-2-C-methyl-D-erythritol <=> 2-Phospho-4-(cytidine 5'-diphospho)-2-C-methyl-D-erythritol. 4-(Cytidine 5'-diphospho)-2-C-methyl-D-erythritol + ATP <=> 2-Phospho-4-(cytidine 5'-diphospho)-2-C-methyl-D-erythritol + ADP (R05634, EC 2.7.1.148). Catalysed by 4-diphosphocytidyl-2-C-methyl-D-erythritol kinase: ispE (K1I37_01320).
Step 5: 2-Phospho-4-(cytidine 5'-diphospho)-2-C-methyl-D-erythritol <=> 2-C-Methyl-D-erythritol 2,4-cyclodiphosphate. 2-Phospho-4-(cytidine 5'-diphospho)-2-C-methyl-D-erythritol <=> 2-C-Methyl-D-erythritol 2,4-cyclodiphosphate + CMP (R05637, EC 4.6.1.12). Catalysed by 2-C-methyl-D-erythritol 2,4-cyclodiphosphate synthase: ispF (K1I37_01565).
Step 6: 2-C-Methyl-D-erythritol 2,4-cyclodiphosphate <=> 1-Hydroxy-2-methyl-2-butenyl 4-diphosphate. 2-C-Methyl-D-erythritol 2,4-cyclodiphosphate + 2 Reduced ferredoxin <=> 1-Hydroxy-2-methyl-2-butenyl 4-diphosphate + H2O + 2 Oxidized ferredoxin (R08689, EC 1.17.7.1). Catalysed by (E)-4-hydroxy-3-methylbut-2-enyl-diphosphate synthase: ispG (K1I37_07195). Alternatively: 1-Hydroxy-2-methyl-2-butenyl 4-diphosphate + H2O + Oxidized flavodoxin <=> 2-C-Methyl-D-erythritol 2,4-cyclodiphosphate + Reduced flavodoxin (R10859, EC 1.17.7.3). Catalysed by (E)-4-hydroxy-3-methylbut-2-enyl-diphosphate synthase: ispG.
Step 7: 1-Hydroxy-2-methyl-2-butenyl 4-diphosphate <=> Isopentenyl diphosphate. 1-Hydroxy-2-methyl-2-butenyl 4-diphosphate + 2 Reduced ferredoxin + 2 H+ <=> Isopentenyl diphosphate + 2 Oxidized ferredoxin + H2O (R05884, EC 1.17.7.4). Catalysed by 4-hydroxy-3-methylbut-2-en-1-yl diphosphate reductase: K1I37_07810.
Step 8: Isopentenyl diphosphate <=> Dimethylallyl diphosphate (R01123, EC 5.3.3.2). Catalysed by isopentenyl-diphosphate Delta-isomerase: fni (K1I37_18775).

Lysine biosynthesis, DAP aminotransferase pathway, aspartate => lysine (module M00527, complete in this genome)
Step 1: L-Aspartate <=> 4-Phospho-L-aspartate. ATP + L-Aspartate <=> ADP + 4-Phospho-L-aspartate (R00480, EC 2.7.2.4). Catalysed by aspartate kinase: K1I37_08885, dapG (K1I37_10345).
Step 2: 4-Phospho-L-aspartate <=> L-Aspartate 4-semialdehyde. L-Aspartate 4-semialdehyde + Orthophosphate + NADP+ <=> 4-Phospho-L-aspartate + NADPH + H+ (R02291, EC 1.2.1.11). Catalysed by aspartate-semialdehyde dehydrogenase: K1I37_10340.
Step 3: L-Aspartate 4-semialdehyde <=> (2S,4S)-4-Hydroxy-2,3,4,5-tetrahydrodipicolinate. L-Aspartate 4-semialdehyde + Pyruvate <=> (2S,4S)-4-Hydroxy-2,3,4,5-tetrahydrodipicolinate + H2O (R10147, EC 4.3.3.7). Catalysed by 4-hydroxy-tetrahydrodipicolinate synthase: dapA (K1I37_10350).
Step 4: (2S,4S)-4-Hydroxy-2,3,4,5-tetrahydrodipicolinate <=> 2,3,4,5-Tetrahydrodipicolinate. 2,3,4,5-Tetrahydrodipicolinate + NAD+ + H2O <=> (2S,4S)-4-Hydroxy-2,3,4,5-tetrahydrodipicolinate + NADH + H+ (R04198, EC 1.17.1.8). Catalysed by 4-hydroxy-tetrahydrodipicolinate reductase: dapB (K1I37_11475). Alternatively: 2,3,4,5-Tetrahydrodipicolinate + NADP+ + H2O <=> (2S,4S)-4-Hydroxy-2,3,4,5-tetrahydrodipicolinate + NADPH + H+ (R04199, EC 1.17.1.8). Catalysed by 4-hydroxy-tetrahydrodipicolinate reductase: dapB.
Step 5: 2,3,4,5-Tetrahydrodipicolinate <=> LL-2,6-Diaminoheptanedioate. LL-2,6-Diaminoheptanedioate + 2-Oxoglutarate <=> 2,3,4,5-Tetrahydrodipicolinate + L-Glutamate + H2O (R07613, EC 2.6.1.83). Catalysed by LL-diaminopimelate aminotransferase: K1I37_04195, K1I37_19290.
Step 6: LL-2,6-Diaminoheptanedioate <=> meso-2,6-Diaminoheptanedioate (R02735, EC 5.1.1.7). Catalysed by diaminopimelate epimerase: dapF (K1I37_13040).
Step 7: meso-2,6-Diaminoheptanedioate <=> L-Lysine. meso-2,6-Diaminoheptanedioate <=> L-Lysine + CO2 (R00451, EC 4.1.1.20). Catalysed by diaminopimelate decarboxylase: lysA (K1I37_05335).

Siroheme biosynthesis, glutamyl-tRNA => siroheme (module M00846, complete in this genome)
Step 1: L-Glutamyl-tRNA(Glu) <=> (S)-4-Amino-5-oxopentanoate. L-Glutamyl-tRNA(Glu) + NADPH + H+ <=> (S)-4-Amino-5-oxopentanoate + tRNA(Glu) + NADP+ (R04109, EC 1.2.1.70). Catalysed by glutamyl-tRNA reductase: hemA (K1I37_12570).
Step 2: (S)-4-Amino-5-oxopentanoate <=> 5-Aminolevulinate. 5-Aminolevulinate <=> (S)-4-Amino-5-oxopentanoate (R02272, EC 5.4.3.8). Catalysed by glutamate-1-semialdehyde 2,1-aminomutase: hemL (K1I37_12545), K1I37_15640.
Step 3: 5-Aminolevulinate <=> Porphobilinogen. 2 5-Aminolevulinate <=> Porphobilinogen + 2 H2O (R00036, EC 4.2.1.24). Catalysed by porphobilinogen synthase: hemB (K1I37_12550).
Step 4: Porphobilinogen <=> Hydroxymethylbilane. 4 Porphobilinogen + H2O <=> Hydroxymethylbilane + 4 Ammonia (R00084, EC 2.5.1.61). Catalysed by hydroxymethylbilane synthase: hemC (K1I37_12560).
Step 5: Hydroxymethylbilane <=> Uroporphyrinogen III. Hydroxymethylbilane <=> Uroporphyrinogen III + H2O (R03165, EC 4.2.1.75). Catalysed by uroporphyrinogen-III synthase: K1I37_04435, K1I37_12555; uroporphyrinogen III methyltransferase / synthase: cobA (K1I37_18640).
Step 6: Uroporphyrinogen III <=> Precorrin 2. 2 S-Adenosyl-L-methionine + Uroporphyrinogen III <=> 2 S-Adenosyl-L-homocysteine + Precorrin 2 (R03194, EC 2.1.1.107). Catalysed by uroporphyrin-III C-methyltransferase: cobA (K1I37_03310); uroporphyrinogen III methyltransferase / synthase: cobA.
Step 7: Precorrin 2 <=> Sirohydrochlorin. Precorrin 2 + NAD+ <=> Sirohydrochlorin + NADH + H+ (R03947, EC 1.3.1.76). Catalysed by precorrin-2 dehydrogenase: K1I37_18655.
Step 8: Sirohydrochlorin <=> Siroheme. Siroheme + 2 H+ <=> Fe2+ + Sirohydrochlorin (R02864, EC 4.99.1.4). Catalysed by sirohydrochlorin ferrochelatase: K1I37_18635.

Tryptophan biosynthesis, chorismate => tryptophan (module M00023, complete in this genome)
Step 1: Chorismate <=> Anthranilate. Chorismate + Ammonia <=> Anthranilate + Pyruvate + H2O (R00985, EC 4.1.3.27). Catalysed by anthranilate synthase component I: K1I37_08745; anthranilate synthase component II: K1I37_08740. Alternatively: Chorismate + L-Glutamine <=> Anthranilate + Pyruvate + L-Glutamate (R00986, EC 4.1.3.27). Catalysed by anthranilate synthase component I: K1I37_08745; anthranilate synthase component II: K1I37_08740.
Step 2: Anthranilate <=> N-(5-Phospho-D-ribosyl)anthranilate. N-(5-Phospho-D-ribosyl)anthranilate + Diphosphate <=> Anthranilate + 5-Phospho-alpha-D-ribose 1-diphosphate (R01073, EC 2.4.2.18). Catalysed by anthranilate phosphoribosyltransferase: trpD (K1I37_11610).
Step 3: N-(5-Phospho-D-ribosyl)anthranilate <=> 1-(2-Carboxyphenylamino)-1-deoxy-D-ribulose 5-phosphate (R03509, EC 5.3.1.24). Catalysed by phosphoribosylanthranilate isomerase: K1I37_11600.
Step 4: 1-(2-Carboxyphenylamino)-1-deoxy-D-ribulose 5-phosphate <=> Indoleglycerol phosphate. 1-(2-Carboxyphenylamino)-1-deoxy-D-ribulose 5-phosphate <=> Indoleglycerol phosphate + CO2 + H2O (R03508, EC 4.1.1.48). Catalysed by indole-3-glycerol phosphate synthase: trpC (K1I37_11605).
Step 5: Indoleglycerol phosphate <=> L-Tryptophan. L-Serine + Indoleglycerol phosphate <=> L-Tryptophan + D-Glyceraldehyde 3-phosphate + H2O (R02722, EC 4.2.1.20). Catalysed by tryptophan synthase alpha chain: trpA (K1I37_11590); tryptophan synthase beta chain: trpB (K1I37_11595).

Threonine biosynthesis, aspartate => homoserine => threonine (module M00018, complete in this genome)
Step 1: L-Aspartate <=> 4-Phospho-L-aspartate. Reaction R00480 (K1I37_08885, dapG), as in step 1 of module M00527.
Step 2: 4-Phospho-L-aspartate <=> L-Aspartate 4-semialdehyde. Reaction R02291 (K1I37_10340), as in step 2 of module M00527.
Step 3: L-Aspartate 4-semialdehyde <=> L-Homoserine. L-Homoserine + NAD+ <=> L-Aspartate 4-semialdehyde + NADH + H+ (R01773, EC 1.1.1.3). Catalysed by homoserine dehydrogenase: K1I37_10895, K1I37_17080. Alternatively: L-Homoserine + NADP+ <=> L-Aspartate 4-semialdehyde + NADPH + H+ (R01775, EC 1.1.1.3). Catalysed by homoserine dehydrogenase: K1I37_10895, K1I37_17080.
Step 4: L-Homoserine <=> O-Phospho-L-homoserine. ATP + L-Homoserine <=> ADP + O-Phospho-L-homoserine (R01771, EC 2.7.1.39). Catalysed by homoserine kinase: thrB (K1I37_08090).
Step 5: O-Phospho-L-homoserine <=> L-Threonine. O-Phospho-L-homoserine + H2O <=> L-Threonine + Orthophosphate (R01466, EC 4.2.3.1). Catalysed by threonine synthase: thrC (K1I37_08085).

Pantothenate biosynthesis, valine/L-aspartate => pantothenate (module M00119, complete in this genome)
Step 1: L-Valine <=> 3-Methyl-2-oxobutanoic acid. Reaction R01214 (ilvE), as in step 5 of module M00019.
Step 2: 3-Methyl-2-oxobutanoic acid <=> 2-Dehydropantoate. 5,10-Methylenetetrahydrofolate + 3-Methyl-2-oxobutanoic acid + H2O <=> Tetrahydrofolate + 2-Dehydropantoate (R01226, EC 2.1.2.11). Catalysed by 3-methyl-2-oxobutanoate hydroxymethyltransferase: panB (K1I37_05270).
Step 3: 2-Dehydropantoate <=> (R)-Pantoate. (R)-Pantoate + NADP+ <=> 2-Dehydropantoate + NADPH + H+ (R02472, EC 1.1.1.169). Catalysed by 2-dehydropantoate 2-reductase: K1I37_18490.
Step 4: New starting compound: L-Aspartate <=> beta-Alanine. L-Aspartate <=> beta-Alanine + CO2 (R00489, EC 4.1.1.11). Catalysed by aspartate 1-decarboxylase: K1I37_05325, K1I37_15705.
Step 5: (R)-Pantoate + beta-Alanine <=> Pantothenate. ATP + (R)-Pantoate + beta-Alanine <=> AMP + Diphosphate + Pantothenate (R02473, EC 6.3.2.1). Catalysed by pantoate--beta-alanine ligase: panC (K1I37_05275).

Leucine biosynthesis, 2-oxoisovalerate => 2-oxoisocaproate (module M00432, complete in this genome)
Step 1: 3-Methyl-2-oxobutanoic acid + Acetyl-CoA <=> alpha-Isopropylmalate. alpha-Isopropylmalate + CoA <=> Acetyl-CoA + 3-Methyl-2-oxobutanoic acid + H2O (R01213, EC 2.3.3.13). Catalysed by 2-isopropylmalate synthase: K1I37_04255, cimA (K1I37_06685), K1I37_17050.
Step 2: alpha-Isopropylmalate <=> (2R,3S)-3-Isopropylmalate. alpha-Isopropylmalate <=> 2-Isopropylmaleate + H2O (R03968, EC 4.2.1.33). Catalysed by 3-isopropylmalate/(R)-2-methylmalate dehydratase large subunit: K1I37_07335, leuC (K1I37_17040); 3-isopropylmalate/(R)-2-methylmalate dehydratase small subunit: leuD (K1I37_07330), K1I37_07345, leuD (K1I37_17035). Then: (2R,3S)-3-Isopropylmalate <=> 2-Isopropylmaleate + H2O (R04001, EC 4.2.1.33). Catalysed by 3-isopropylmalate/(R)-2-methylmalate dehydratase large subunit: K1I37_07335, leuC; 3-isopropylmalate/(R)-2-methylmalate dehydratase small subunit: leuD, K1I37_07345.
Step 3: (2R,3S)-3-Isopropylmalate => 4-Methyl-2-oxopentanoate. (2R,3S)-3-Isopropylmalate + NAD+ <=> (2S)-2-Isopropyl-3-oxosuccinate + NADH + H+ (R04426, EC 1.1.1.85). Catalysed by 3-isopropylmalate dehydrogenase: leuB (K1I37_17045). Then: 4-Methyl-2-oxopentanoate + CO2 <=> (2S)-2-Isopropyl-3-oxosuccinate (R01652). Non-enzymatic.

C10-C20 isoprenoid biosynthesis, bacteria (module M00364, complete in this genome)
Step 1: Dimethylallyl diphosphate + Isopentenyl diphosphate <=> Geranyl diphosphate. Dimethylallyl diphosphate + Isopentenyl diphosphate <=> Diphosphate + Geranyl diphosphate (R01658, EC 2.5.1.1). Catalysed by geranylgeranyl diphosphate synthase, type II: K1I37_12225.
Step 2: Geranyl diphosphate + Isopentenyl diphosphate <=> trans,trans-Farnesyl diphosphate. Geranyl diphosphate + Isopentenyl diphosphate <=> Diphosphate + trans,trans-Farnesyl diphosphate (R02003, EC 2.5.1.10). Catalysed by geranylgeranyl diphosphate synthase, type II: K1I37_12225.
Step 3: trans,trans-Farnesyl diphosphate + Isopentenyl diphosphate <=> Geranylgeranyl diphosphate. trans,trans-Farnesyl diphosphate + Isopentenyl diphosphate <=> Diphosphate + Geranylgeranyl diphosphate (R02061, EC 2.5.1.29). Catalysed by geranylgeranyl diphosphate synthase, type II: K1I37_12225.

Cysteine biosynthesis, serine => cysteine (module M00021, complete in this genome)
Step 1: L-Serine <=> O-Acetyl-L-serine. L-Serine + Acetyl-CoA <=> O-Acetyl-L-serine + CoA (R00586, EC 2.3.1.30). Catalysed by serine O-acetyltransferase: K1I37_18290.
Step 2: O-Acetyl-L-serine + Hydrogen sulfide <=> L-Cysteine. O-Acetyl-L-serine + Hydrogen sulfide <=> L-Cysteine + Acetate (R00897, EC 2.5.1.47). Catalysed by cysteine synthase: cysK (K1I37_18195), cysK (K1I37_20085).

Histidine biosynthesis, PRPP => histidine (module M00026, partly present)
Step 1: 5-Phospho-alpha-D-ribose 1-diphosphate <=> 1-(5-Phospho-D-ribosyl)-ATP. 1-(5-Phospho-D-ribosyl)-ATP + Diphosphate <=> ATP + 5-Phospho-alpha-D-ribose 1-diphosphate (R01071, EC 2.4.2.17). Catalysed by ATP phosphoribosyltransferase: hisG (K1I37_07205); ATP phosphoribosyltransferase regulatory subunit: K1I37_07200.
Step 2: 1-(5-Phospho-D-ribosyl)-ATP <=> Phosphoribosyl-AMP. 1-(5-Phospho-D-ribosyl)-ATP + H2O <=> Phosphoribosyl-AMP + Diphosphate (R04035, EC 3.6.1.31). Catalysed by phosphoribosyl-AMP cyclohydrolase / phosphoribosyl-ATP pyrophosphohydrolase: hisIE (K1I37_07235).
Step 3: Phosphoribosyl-AMP <=> 5-(5-Phospho-D-ribosylaminoformimino)-1-(5-phosphoribosyl)-imidazole-4-carboxamide. Phosphoribosyl-AMP + H2O <=> 5-(5-Phospho-D-ribosylaminoformimino)-1-(5-phosphoribosyl)-imidazole-4-carboxamide (R04037, EC 3.5.4.19). Catalysed by phosphoribosyl-AMP cyclohydrolase / phosphoribosyl-ATP pyrophosphohydrolase: hisIE.
Step 4: 5-(5-Phospho-D-ribosylaminoformimino)-1-(5-phosphoribosyl)-imidazole-4-carboxamide <=> N-(5'-Phospho-D-1'-ribulosylformimino)-5-amino-1-(5''-phospho-D-ribosyl)-4-imidazolecarboxamide (R04640, EC 5.3.1.16). Catalysed by phosphoribosylformimino-5-aminoimidazole carboxamide ribotide isomerase: hisA (K1I37_07225).
Step 5: N-(5'-Phospho-D-1'-ribulosylformimino)-5-amino-1-(5''-phospho-D-ribosyl)-4-imidazolecarboxamide <=> D-erythro-1-(Imidazol-4-yl)glycerol 3-phosphate. N-(5'-Phospho-D-1'-ribulosylformimino)-5-amino-1-(5''-phospho-D-ribosyl)-4-imidazolecarboxamide + L-Glutamine <=> D-erythro-1-(Imidazol-4-yl)glycerol 3-phosphate + 1-(5'-Phosphoribosyl)-5-amino-4-imidazolecarboxamide + L-Glutamate (R04558, EC 4.3.2.10). Catalysed by imidazole glycerol-phosphate synthase subunit HisF: hisF (K1I37_07230); imidazole glycerol-phosphate synthase subunit HisH: hisH (K1I37_07220).
Step 6: D-erythro-1-(Imidazol-4-yl)glycerol 3-phosphate <=> 3-(Imidazol-4-yl)-2-oxopropyl phosphate. D-erythro-1-(Imidazol-4-yl)glycerol 3-phosphate <=> 3-(Imidazol-4-yl)-2-oxopropyl phosphate + H2O (R03457, EC 4.2.1.19). Catalysed by imidazoleglycerol-phosphate dehydratase: hisB (K1I37_07215).
Step 7: 3-(Imidazol-4-yl)-2-oxopropyl phosphate <=> L-Histidinol phosphate. L-Histidinol phosphate + 2-Oxoglutarate <=> 3-(Imidazol-4-yl)-2-oxopropyl phosphate + L-Glutamate (R03243, EC 2.6.1.9). Catalysed by histidinol-phosphate aminotransferase: hisC (K1I37_12715).
Step 8: L-Histidinol phosphate <=> L-Histidinol. Reaction R03013. No gene is listed for this step.
Step 9: L-Histidinol <=> L-Histidinal. L-Histidinol + NAD+ <=> L-Histidinal + NADH + H+ (R03012, EC 1.1.1.23). Catalysed by histidinol dehydrogenase: hisD (K1I37_07210).
Step 10: L-Histidinal <=> L-Histidine. L-Histidinal + H2O + NAD+ <=> L-Histidine + NADH + H+ (R01163, EC 1.1.1.23). Catalysed by histidinol dehydrogenase: hisD.

Heme biosynthesis, plants and bacteria, glutamate => heme (module M00121, partly present)
Step 1: L-Glutamate <=> L-Glutamyl-tRNA(Glu). tRNA(Glu) + L-Glutamate + ATP <=> L-Glutamyl-tRNA(Glu) + Diphosphate + AMP (R05578, EC 6.1.1.17). Catalysed by glutamyl-tRNA synthetase: gluQRS (K1I37_06915), gltX (K1I37_12705).
Step 2: L-Glutamyl-tRNA(Glu) <=> (S)-4-Amino-5-oxopentanoate. Reaction R04109 (hemA), as in step 1 of module M00846.
Step 3: (S)-4-Amino-5-oxopentanoate <=> 5-Aminolevulinate. Reaction R02272 (hemL, K1I37_15640), as in step 2 of module M00846.
Step 4: 5-Aminolevulinate <=> Porphobilinogen. Reaction R00036 (hemB), as in step 3 of module M00846.
Step 5: Porphobilinogen <=> Hydroxymethylbilane. Reaction R00084 (hemC), as in step 4 of module M00846.
Step 6: Hydroxymethylbilane <=> Uroporphyrinogen III. Reaction R03165 (K1I37_04435, K1I37_12555, cobA), as in step 5 of module M00846.
Step 7: Uroporphyrinogen III <=> Coproporphyrinogen III. Uroporphyrinogen III <=> Coproporphyrinogen III + 4 CO2 (R03197, EC 4.1.1.37). Catalysed by uroporphyrinogen decarboxylase: hemE (K1I37_15955).
Step 8: Coproporphyrinogen III <=> Protoporphyrinogen IX. Reaction R03220 or R06895. No gene is listed for this step.
Step 9: Protoporphyrinogen IX <=> Protoporphyrin. Protoporphyrinogen IX + 3 Oxygen <=> Protoporphyrin + 3 Hydrogen peroxide (R03222, EC 1.3.3.4). Catalysed by protoporphyrinogen/coproporphyrinogen III oxidase: hemG (K1I37_15965).
Step 10: Protoporphyrin <=> Heme. Protoporphyrin + Fe2+ <=> Heme + 2 H+ (R00310, EC 4.98.1.1). Catalysed by protoporphyrin/coproporphyrin ferrochelatase: hemH (K1I37_15960).

Riboflavin biosynthesis, plants and bacteria, GTP => riboflavin/FMN/FAD (module M00125, partly present)
Step 1: GTP <=> 2,5-Diamino-6-(5-phospho-D-ribosylamino)pyrimidin-4(3H)-one. GTP + 4 H2O <=> Formate + 2,5-Diamino-6-(5-phospho-D-ribosylamino)pyrimidin-4(3H)-one + 2 Orthophosphate (R00425, EC 3.5.4.25). Catalysed by 3,4-dihydroxy 2-butanone 4-phosphate synthase / GTP cyclohydrolase II: K1I37_18275.
Step 2: 2,5-Diamino-6-(5-phospho-D-ribosylamino)pyrimidin-4(3H)-one <=> 5-Amino-6-(5'-phosphoribosylamino)uracil. 2,5-Diamino-6-(5-phospho-D-ribosylamino)pyrimidin-4(3H)-one + H2O <=> 5-Amino-6-(5'-phosphoribosylamino)uracil + Ammonia (R03459, EC 3.5.4.26). Catalysed by diaminohydroxyphosphoribosylaminopyrimidine deaminase / 5-amino-6-(5-phosphoribosylamino)uracil reductase: ribD (K1I37_18285).
Step 3: 5-Amino-6-(5'-phosphoribosylamino)uracil <=> 5-Amino-6-(5'-phospho-D-ribitylamino)uracil. 5-Amino-6-(5'-phospho-D-ribitylamino)uracil + NADP+ <=> 5-Amino-6-(5'-phosphoribosylamino)uracil + NADPH + H+ (R03458, EC 1.1.1.193). Catalysed by diaminohydroxyphosphoribosylaminopyrimidine deaminase / 5-amino-6-(5-phosphoribosylamino)uracil reductase: ribD.
Step 4: 5-Amino-6-(5'-phospho-D-ribitylamino)uracil <=> 5-Amino-6-(1-D-ribitylamino)uracil. Reaction R07280. No gene is listed for this step.
Step 5: New starting compound: D-Ribulose 5-phosphate <=> L-3,4-Dihydroxybutan-2-one 4-phosphate. D-Ribulose 5-phosphate <=> L-3,4-Dihydroxybutan-2-one 4-phosphate + Formate (R07281, EC 4.1.99.12). Catalysed by 3,4-dihydroxy 2-butanone 4-phosphate synthase / GTP cyclohydrolase II: K1I37_18275.
Step 6: 5-Amino-6-(1-D-ribitylamino)uracil + L-3,4-Dihydroxybutan-2-one 4-phosphate <=> 6,7-Dimethyl-8-(D-ribityl)lumazine. 5-Amino-6-(1-D-ribitylamino)uracil + L-3,4-Dihydroxybutan-2-one 4-phosphate <=> 6,7-Dimethyl-8-(D-ribityl)lumazine + 2 H2O + Orthophosphate (R04457, EC 2.5.1.78). Catalysed by 6,7-dimethyl-8-ribityllumazine synthase: ribE (K1I37_18270).
Step 7: 6,7-Dimethyl-8-(D-ribityl)lumazine <=> Riboflavin. 2 6,7-Dimethyl-8-(D-ribityl)lumazine <=> Riboflavin + 5-Amino-6-(1-D-ribitylamino)uracil (R00066, EC 2.5.1.9). Catalysed by riboflavin synthase: K1I37_18280.
Step 8: Riboflavin <=> FMN. ATP + Riboflavin <=> ADP + FMN (R00549, EC 2.7.1.26). Catalysed by riboflavin kinase / FMN adenylyltransferase: K1I37_10300.
Step 9: FMN <=> FAD. ATP + FMN <=> Diphosphate + FAD (R00161, EC 2.7.7.2). Catalysed by riboflavin kinase / FMN adenylyltransferase: K1I37_10300.

Shikimate pathway, phosphoenolpyruvate + erythrose-4P => chorismate (module M00022, partly present)
Step 1: Phosphoenolpyruvate + D-Erythrose 4-phosphate <=> 2-Dehydro-3-deoxy-D-arabino-heptonate 7-phosphate. Phosphoenolpyruvate + D-Erythrose 4-phosphate + H2O <=> 2-Dehydro-3-deoxy-D-arabino-heptonate 7-phosphate + Orthophosphate (R01826, EC 2.5.1.54). Catalysed by 3-deoxy-7-phosphoheptulonate synthase: aroF (K1I37_11090), aroF (K1I37_11585), aroF (K1I37_18465).
Step 2: 2-Dehydro-3-deoxy-D-arabino-heptonate 7-phosphate <=> 3-Dehydroquinate. 2-Dehydro-3-deoxy-D-arabino-heptonate 7-phosphate <=> 3-Dehydroquinate + Orthophosphate (R03083, EC 4.2.3.4). Catalysed by 3-dehydroquinate synthase: aroB (K1I37_11620).
Step 3: 3-Dehydroquinate <=> 3-Dehydroshikimate. 3-Dehydroquinate <=> 3-Dehydroshikimate + H2O (R03084, EC 4.2.1.10). Catalysed by 3-dehydroquinate dehydratase II: K1I37_12335.
Step 4: 3-Dehydroshikimate <=> Shikimate. Reaction R02413. No gene is listed for this step.
Step 5: Shikimate <=> Shikimate 3-phosphate. ATP + Shikimate <=> ADP + Shikimate 3-phosphate (R02412, EC 2.7.1.71). Catalysed by shikimate kinase: K1I37_12375.
Step 6: Shikimate 3-phosphate <=> 5-O-(1-Carboxyvinyl)-3-phosphoshikimate. Phosphoenolpyruvate + Shikimate 3-phosphate <=> Orthophosphate + 5-O-(1-Carboxyvinyl)-3-phosphoshikimate (R03460, EC 2.5.1.19). Catalysed by 3-phosphoshikimate 1-carboxyvinyltransferase: aroA (K1I37_04795).
Step 7: 5-O-(1-Carboxyvinyl)-3-phosphoshikimate <=> Chorismate. 5-O-(1-Carboxyvinyl)-3-phosphoshikimate <=> Chorismate + Orthophosphate (R01714, EC 4.2.3.5). Catalysed by chorismate synthase: aroC (K1I37_11625).

Ornithine-ammonia cycle (module M00978, partly present)
Step 1: Ammonia <=> L-Glutamine. ATP + L-Glutamate + Ammonia <=> ADP + Orthophosphate + L-Glutamine (R00253, EC 6.3.1.2). Catalysed by glutamine synthetase: glnA (K1I37_00900), glnA (K1I37_10715), glnA (K1I37_19640).
Step 2: L-Glutamine <=> Carbamoyl phosphate. 2 ATP + L-Glutamine + HCO3- + H2O <=> 2 ADP + Orthophosphate + L-Glutamate + Carbamoyl phosphate (R00575, EC 6.3.5.5). Catalysed by carbamoyl-phosphate synthase large subunit: carB (K1I37_09240); carbamoyl-phosphate synthase small subunit: carA (K1I37_09235).
Step 3: Carbamoyl phosphate <=> L-Citrulline. Carbamoyl phosphate + L-Ornithine <=> Orthophosphate + L-Citrulline (R01398, EC 2.1.3.3). Catalysed by ornithine carbamoyltransferase: argF (K1I37_08870).
Step 4: L-Citrulline <=> N-(L-Arginino)succinate. ATP + L-Citrulline + L-Aspartate <=> AMP + Diphosphate + N-(L-Arginino)succinate (R01954, EC 6.3.4.5). Catalysed by argininosuccinate synthase: K1I37_08875.
Step 5: N-(L-Arginino)succinate <=> L-Arginine. N-(L-Arginino)succinate <=> Fumarate + L-Arginine (R01086, EC 4.3.2.1). Catalysed by argininosuccinate lyase: argH (K1I37_08880).
Step 6: L-Arginine <=> CO2 + Ammonia. Reaction R13308. No gene is listed for this step.

Glyoxylate cycle (module M00012, partly present)
Step 1: Acetyl-CoA + Oxaloacetate <=> Citrate. Citrate + CoA <=> Acetyl-CoA + H2O + Oxaloacetate (R00351, EC 2.3.3.1). Catalysed by citrate synthase: K1I37_17020.
Step 2: Citrate <=> cis-Aconitate. Citrate <=> cis-Aconitate + H2O (R01325, EC 4.2.1.3). Catalysed by aconitate hydratase: acnA (K1I37_07160).
Step 3: cis-Aconitate <=> Isocitrate. Isocitrate <=> cis-Aconitate + H2O (R01900, EC 4.2.1.3). Catalysed by aconitate hydratase: acnA.
Step 4: Isocitrate <=> Glyoxylate. Reaction R00479. No gene is listed for this step.
Step 5: Acetyl-CoA + Glyoxylate => (S)-Malate. Reaction R00472 or R00473 then R10612. No gene is listed for this step.
Step 6: (S)-Malate <=> Oxaloacetate. (S)-Malate + NAD+ <=> Oxaloacetate + NADH + H+ (R00342, EC 1.1.1.37). Catalysed by malate dehydrogenase: K1I37_15720, mdh (K1I37_18115).

Phenylalanine biosynthesis, chorismate => phenylpyruvate => phenylalanine (module M00024, partly present)
Step 1: Chorismate <=> Prephenate (R01715, EC 5.4.99.5). Catalysed by chorismate mutase: aroH (K1I37_11615).
Step 2: Prephenate <=> Phenylpyruvate. Prephenate <=> Phenylpyruvate + H2O + CO2 (R01373, EC 4.2.1.51). Catalysed by prephenate dehydratase: K1I37_10250.
Step 3: Phenylpyruvate <=> L-Phenylalanine. L-Phenylalanine + 2-Oxoglutarate <=> Phenylpyruvate + L-Glutamate (R00694, EC 2.6.1.1, 2.6.1.9). Catalysed by aspartate aminotransferase: K1I37_02690; histidinol-phosphate aminotransferase: hisC.

Further reactions
3-Oxo-OPC8-CoA <=> OPC6-CoA. OPC6-CoA + Acetyl-CoA <=> CoA + 3-Oxo-OPC8-CoA (R07891, EC 2.3.1.16). Catalysed by acetyl-CoA acyltransferase: K1I37_08035.
3-Oxo-OPC6-CoA <=> OPC4-CoA. OPC4-CoA + Acetyl-CoA <=> CoA + 3-Oxo-OPC6-CoA (R07895, EC 2.3.1.16). Catalysed by acetyl-CoA acyltransferase: K1I37_08035.
3-Oxo-OPC4-CoA <=> (+)-7-Isojasmonic acid CoA. (+)-7-Isojasmonic acid CoA + Acetyl-CoA <=> CoA + 3-Oxo-OPC4-CoA (R07899, EC 2.3.1.16). Catalysed by acetyl-CoA acyltransferase: K1I37_08035.
Geranylgeranyl diphosphate <=> Prephytoene diphosphate. 2 Geranylgeranyl diphosphate <=> Diphosphate + Prephytoene diphosphate (R02065, EC 2.5.1.32). Catalysed by 15-cis-phytoene synthase: hpnD (K1I37_18745).
Prephytoene diphosphate <=> 15-cis-Phytoene. Prephytoene diphosphate <=> Diphosphate + 15-cis-Phytoene (R04218, EC 2.5.1.32). Catalysed by 15-cis-phytoene synthase: hpnD.
Acetyl-CoA <=> Acetoacetyl-CoA. 2 Acetyl-CoA <=> CoA + Acetoacetyl-CoA (R00238, EC 2.3.1.16, 2.3.1.9). Catalysed by acetyl-CoA C-acetyltransferase: K1I37_17455, K1I37_17565; acetyl-CoA acyltransferase: K1I37_08035.
trans-Anhydromevalonate 5-phosphate <=> Isopentenyl phosphate. trans-Anhydromevalonate 5-phosphate <=> Isopentenyl phosphate + CO2 (R12895, EC 4.1.1.126). Catalysed by flavin prenyltransferase: K1I37_08800, K1I37_18800.
2-Phosphoglycolate <=> Glycolate. 2-Phosphoglycolate + H2O <=> Glycolate + Orthophosphate (R01334, EC 3.1.3.18). Catalysed by phosphoglycolate phosphatase: K1I37_03710.
Glyoxylate + L-Glutamate <=> 2-Oxoglutarate + Glycine. Glycine + 2-Oxoglutarate <=> Glyoxylate + L-Glutamate (R00372, EC 2.6.1.-). Catalysed by 2-aminoadipate transaminase: K1I37_03380, K1I37_06030, K1I37_12980.
Glycine <=> L-Serine. 5,10-Methylenetetrahydrofolate + Glycine + H2O <=> Tetrahydrofolate + L-Serine (R00945, EC 2.1.2.1). Catalysed by glycine hydroxymethyltransferase: K1I37_02840, K1I37_13270.
Hydroxypyruvate <=> D-Glycerate. D-Glycerate + NAD+ <=> Hydroxypyruvate + NADH + H+ (R01388, EC 1.1.1.81). Catalysed by glyoxylate/hydroxypyruvate/2-ketogluconate reductase: K1I37_16325.
Hydroxypyruvate <=> D-Glycerate. D-Glycerate + NADP+ <=> Hydroxypyruvate + NADPH + H+ (R01392, EC 1.1.1.79, 1.1.1.81). Catalysed by glyoxylate/hydroxypyruvate/2-ketogluconate reductase: K1I37_16325.
Glycine <=> Ammonia. Glycine + Tetrahydrofolate + NAD+ <=> 5,10-Methylenetetrahydrofolate + Ammonia + CO2 + NADH + H+ (R01221, EC 1.4.1.27). Catalysed by glycine cleavage system P protein (glycine dehydrogenase) subunit 1: gcvPA (K1I37_12350); glycine cleavage system P protein (glycine dehydrogenase) subunit 2: gcvPB (K1I37_12345); dihydrolipoyl dehydrogenase: lpdA (K1I37_04675); glycine cleavage system T protein (aminomethyltransferase): gcvT (K1I37_12355); glycine cleavage system H protein: gcvH (K1I37_11780).
4-Hydroxy-3-polyprenylbenzoate <=> 2-Polyprenylphenol. 2-Polyprenylphenol + CO2 <=> 4-Hydroxy-3-polyprenylbenzoate (R04985, EC 4.1.1.98). Catalysed by flavin prenyltransferase: K1I37_08800, K1I37_18800.
2-Methoxy-6-all-trans-polyprenyl-1,4-benzoquinol <=> 5-Methoxy-2-methyl-3-(all-trans-polyprenyl)benzene-1,4-diol. S-Adenosyl-L-methionine + 2-Methoxy-6-all-trans-polyprenyl-1,4-benzoquinol <=> S-Adenosyl-L-homocysteine + 5-Methoxy-2-methyl-3-(all-trans-polyprenyl)benzene-1,4-diol (R09737, EC 2.1.1.201). Catalysed by demethylmenaquinone methyltransferase / 2-methoxy-6-polyprenyl-1,4-benzoquinol methylase: K1I37_11755.
D-Fructose 6-phosphate <=> D-Mannose 6-phosphate. D-Mannose 6-phosphate <=> D-Fructose 6-phosphate (R00772, EC 5.3.1.8). Catalysed by mannose-6-phosphate isomerase: manA (K1I37_16320).
D-Mannose 6-phosphate <=> D-Mannose 1-phosphate (R01818, EC 5.4.2.8). Catalysed by phosphomannomutase / phosphoglucomutase: K1I37_00845.
D-Mannose 1-phosphate <=> GDP-mannose. GTP + D-Mannose 1-phosphate <=> Diphosphate + GDP-mannose (R00885, EC 2.7.7.13). Catalysed by mannose-1-phosphate guanylyltransferase: K1I37_00830; mannose-1-phosphate guanylyltransferase: K1I37_03795.
Anthraniloyl-CoA <=> 2-Methylquinolin-4-ol. Anthraniloyl-CoA + 2 Malonyl-CoA <=> 2-Methylquinolin-4-ol + 3 CO2 + 3 CoA (R12049, EC 2.3.1.-). Catalysed by acyl carrier protein: acpP (K1I37_09490), acpP (K1I37_18440).
Indoleglycerol phosphate <=> Indole. Indoleglycerol phosphate <=> Indole + D-Glyceraldehyde 3-phosphate (R02340, EC 4.2.1.20). Catalysed by tryptophan synthase alpha chain: trpA; tryptophan synthase beta chain: trpB.
L-Methionine <=> S-Adenosyl-L-methionine. Orthophosphate + Diphosphate + S-Adenosyl-L-methionine <=> ATP + L-Methionine + H2O (R00177, EC 2.5.1.6). Catalysed by S-adenosylmethionine synthetase: metK (K1I37_19590).
Amylose <=> Starch (R02110, EC 2.4.1.18). Catalysed by 1,4-alpha-glucan branching enzyme: K1I37_04045.
dTDP-4-dehydro-beta-L-rhamnose <=> dTDP-L-rhamnose. dTDP-L-rhamnose + NADP+ <=> dTDP-4-dehydro-beta-L-rhamnose + NADPH + H+ (R02777, EC 1.1.1.133). Catalysed by dTDP-4-dehydrorhamnose reductase: K1I37_06335.
Fe-coproporphyrin III <=> Heme. Fe-coproporphyrin III + 2 Hydrogen peroxide <=> Heme + 2 CO2 + 4 H2O (R11522, EC 1.3.98.5). Catalysed by hydrogen peroxide-dependent heme synthase: K1I37_12165.
L-Arogenate <=> L-Phenylalanine. L-Arogenate <=> L-Phenylalanine + H2O + CO2 (R00691, EC 4.2.1.51). Catalysed by prephenate dehydratase: K1I37_10250.
trans,trans-Farnesyl diphosphate <=> di-trans,poly-cis-Undecaprenyl diphosphate. trans,trans-Farnesyl diphosphate + 8 Isopentenyl diphosphate <=> di-trans,poly-cis-Undecaprenyl diphosphate + 8 Diphosphate (R06447, EC 2.5.1.31). Catalysed by undecaprenyl diphosphate synthase: K1I37_10230.
trans,trans-Farnesyl diphosphate <=> all-trans-Heptaprenyl diphosphate. trans,trans-Farnesyl diphosphate + 4 Isopentenyl diphosphate <=> all-trans-Heptaprenyl diphosphate + 4 Diphosphate (R09247, EC 2.5.1.30). Catalysed by heptaprenyl diphosphate synthase component 1: K1I37_11760; heptaprenyl diphosphate synthase component 2: K1I37_11750.
Acyl-carrier protein + Malonyl-CoA <=> Malonyl-[acyl-carrier protein]. Malonyl-CoA + Acyl-carrier protein <=> CoA + Malonyl-[acyl-carrier protein] (R01626, EC 2.3.1.39). Catalysed by [acyl-carrier-protein] S-malonyltransferase: fabD (K1I37_09480).
